Amino sugar and nucleotide sugar metabolism in Lacticaseibacillus camelliae DSM 22697 = JCM 13995
Subsystem of Lactobacillus camelliae DSM 22697 = JCM 13995 (Tjmoutinho/Lactobacillus), a genome-scale metabolic model of Lacticaseibacillus camelliae DSM 22697 = JCM 13995. It holds 13 reactions and 21 genes.
The model file names no subsystems; reactions are grouped by the subsystem or pathway that their identifiers have in BiGG, VMH, KEGG or MetaCyc, so a group may be only a fragment of its pathway.

- N-Acetyl-D-glucosamine 6-phosphate <-> N-Acetyl-D-glucosamine1-phosphate in the cytosol. N-Acetyl-D-glucosamine 1-phosphate 1,6-phosphomutase (EC 5.4.2.3), encoded by 1423730_._3_._peg_._3230 or 1423730_._3_._peg_._3231.
- UTP + N-Acetyl-D-glucosamine1-phosphate <-> PPi + UDP-N-acetylglucosamine in the cytosol. UTP:N-acetyl-alpha-D-glucosamine-1-phosphate uridylyltransferase (EC 2.7.7.23), encoded by (1423730_._3_._peg_._549 and 1423730_._3_._peg_._549) or 1423730_._3_._peg_._320.
- UDP-N-acetylglucosamine <-> UDP-N-acetyl-D-galactosamine in the cytosol. UDP-N-acetyl-D-glucosamine 4-epimerase (EC 5.1.3.2, 5.1.3.7), encoded by 1423730_._3_._peg_._2768 or 1423730_._3_._peg_._693 or 1423730_._3_._peg_._694 or 1423730_._3_._peg_._695.
- UDP-N-acetylglucosamine + Phosphoenolpyruvate <-> Phosphate + UDP-N-acetylglucosamine enolpyruvate in the cytosol. Phosphoenolpyruvate:UDP-N-acetyl-D-glucosamine 1-carboxyvinyl-transferase (EC 2.5.1.7), encoded by 1423730_._3_._peg_._562 or 1423730_._3_._peg_._563.
- NADP + UDP-MurNAc <-> NADPH + H+ + UDP-N-acetylglucosamine enolpyruvate in the cytosol. UDP-N-acetylmuramate:NADP+ oxidoreductase (EC 1.1.1.158, 1.3.1.98), encoded by 1423730_._3_._peg_._965.
- UDP-N-acetylglucosamine -> UDP-N-acetyl-D-mannosamine in the cytosol. UDP-N-acetyl-D-glucosamine 2-epimerase (EC 5.1.3.14), no gene assigned.
- H2O + N-Acetyl-D-glucosamine 6-phosphate <-> Acetate + D-Glucosamine phosphate in the cytosol. N-Acetyl-D-glucosamine-6-phosphate amidohydrolase (EC 3.5.1.25), encoded by 1423730_._3_._peg_._1436 or 1423730_._3_._peg_._1779.
- H2O + D-Glucosamine phosphate -> NH3 + D-fructose-6-phosphate in the cytosol. D-glucosamine-6-phosphate aminohydrolase (ketol isomerizing) (EC 3.5.99.6), encoded by 1423730_._3_._peg_._1129.
- D-Glucosamine1-phosphate <-> D-Glucosamine phosphate in the cytosol. D-Glucosamine 1-phosphate 1,6-phosphomutase (EC 5.4.2.10), encoded by 1423730_._3_._peg_._378 or 1423730_._3_._peg_._380 or 1423730_._3_._peg_._935.
- ATP + N-Acetyl-D-mannosamine <-> ADP + H+ + N-Acetylmannosamine 6-phosphate in the cytosol. ATP:N-acyl-D-mannosamine 6-phosphotransferase (EC 2.7.1.60), encoded by 1423730_._3_._peg_._2832.
- UDP-glucose <-> H2O + UDP-4-oxo-6-deoxy-D-glucose in the cytosol. UDP-glucose 4,6-hydro-lyase (UDP-4-dehydro-6-deoxy-D-glucose-forming) (EC 4.2.1.76), encoded by 1423730_._3_._peg_._1717 or 1423730_._3_._peg_._1718.
- Acetyl-CoA + D-Glucosamine1-phosphate -> CoA + H+ + N-Acetyl-D-glucosamine1-phosphate in the cytosol. Acetyl-CoA:D-glucosamine-1-phosphate N-acetyltransferase (EC 2.3.1.157), encoded by 1423730_._3_._peg_._549 and 1423730_._3_._peg_._549.
- ATP + D-Galacturonate <-> ADP + H+ + D-Galacturonate 1-phosphate in the cytosol. ATP:D-galacturonate 1-phosphotransferase (EC 2.7.1.44), encoded by 1423730_._3_._peg_._2113.

Genes: 1423730_._3_._peg_._2768, 1423730_._3_._peg_._693, 1423730_._3_._peg_._694, 1423730_._3_._peg_._695, 1423730_._3_._peg_._3230, 1423730_._3_._peg_._3231, 1423730_._3_._peg_._1436, 1423730_._3_._peg_._1779, 1423730_._3_._peg_._2832, 1423730_._3_._peg_._1129, 1423730_._3_._peg_._1717, 1423730_._3_._peg_._1718, 1423730_._3_._peg_._965, 1423730_._3_._peg_._562, 1423730_._3_._peg_._563, 1423730_._3_._peg_._549, 1423730_._3_._peg_._2113, 1423730_._3_._peg_._378, 1423730_._3_._peg_._380, 1423730_._3_._peg_._935, 1423730_._3_._peg_._320